Rubisco shunt in Phycisphaera mikurensis
Subsystem of Phycisphaera-mikurensis (paromita98/RECONSTRUCTION-OF-GENOME-SCALE-METABOLIC-MODEL), a genome-scale metabolic model of Phycisphaera mikurensis. It holds 25 reactions and 3 genes.

1. 2-phospho-D-glycerate hydro-lyase (phosphoenolpyruvate-forming), EC 4.2.1.11
   2-Phospho-D-glycerate <-> H2O + Phosphoenolpyruvate  (cytosol)
   Genes: NC_017080_1_2727049_2725772

2. ATP:pyruvate 2-O-phosphotransferase, EC 2.7.1.40
   H+ + ADP + Phosphoenolpyruvate -> Pyruvate + ATP  (cytosol)
   Genes: NC_017080_1_3046863_3045391

3. GTP:pyruvate 2-O-phosphotransferase, EC 2.7.1.40
   H+ + Phosphoenolpyruvate + GDP -> Pyruvate + GTP  (cytosol)
   Genes: NC_017080_1_3046863_3045391

4. CTP:pyruvate 2-O-phosphotransferase, EC 2.7.1.40
   H+ + Phosphoenolpyruvate + CDP -> Pyruvate + CTP  (cytosol)
   Genes: NC_017080_1_3046863_3045391

5. UTP:pyruvate 2-O-phosphotransferase, EC 2.7.1.40
   H+ + UDP + Phosphoenolpyruvate -> Pyruvate + UTP  (cytosol)
   Genes: NC_017080_1_3046863_3045391

6. ITP:pyruvate 2-O-phosphotransferase, EC 2.7.1.40
   H+ + Phosphoenolpyruvate + IDP -> Pyruvate + ITP  (cytosol)
   Genes: NC_017080_1_3046863_3045391

7. dATP:pyruvate 2-O-phosphotransferase, EC 2.7.1.40
   H+ + Phosphoenolpyruvate + dADP -> Pyruvate + dATP  (cytosol)
   Genes: NC_017080_1_3046863_3045391

8. dGTP:pyruvate 2-O-phosphotransferase, EC 2.7.1.40
   H+ + Phosphoenolpyruvate + dGDP -> Pyruvate + dGTP  (cytosol)
   Genes: NC_017080_1_3046863_3045391

9. NTP:pyruvate O2-phosphotransferase, EC 2.7.1.40
   H+ + Phosphoenolpyruvate + NDP -> Pyruvate + NTP  (cytosol)
   Genes: NC_017080_1_3046863_3045391

10. 2-Phospho-D-glycerate 2,3-phosphomutase, EC 5.4.2.12
   2-Phospho-D-glycerate <-> 3-Phosphoglycerate  (cytosol)
   Genes: NC_017080_1_1765410_1767032

11. 3-Phospho-D-erythronate hydro-lyase, EC 4.2.1.11
   3-Phospho-D-erythronate <-> H2O + Phosphoenol-4-deoxy-3-tetrulosonate  (cytosol)
   Genes: NC_017080_1_2727049_2725772

12. Ribulose Phosphate 3 Epimerase, EC 5.1.3.1
   L-ribulose-5-phosphate <-> L-Xylulose 5-phosphate  (cytosol)

13. D-ribose-5-phosphate aldose-ketose-isomerase, EC 5.3.1.6
   ribose-5-phosphate <-> D-Ribulose5-phosphate  (cytosol)

14. D-Ribulose-5-phosphate 3-epimerase, EC 5.1.3.1
   D-Ribulose5-phosphate <-> D-Xylulose5-phosphate  (cytosol)

15. D-Fructose 6-phosphate:D-glyceraldehyde-3-phosphate glycolaldehyde transferase, EC 2.2.1.1
   D-fructose-6-phosphate + Glyceraldehyde3-phosphate <-> D-Xylulose5-phosphate + D-Erythrose4-phosphate  (cytosol)

16. Sedoheptulose-7-phosphate:D-glyceraldehyde-3-phosphate glycolaldehyde transferase, EC 2.2.1.1
   Glyceraldehyde3-phosphate + Sedoheptulose7-phosphate <-> ribose-5-phosphate + D-Xylulose5-phosphate  (cytosol)

17. sedoheptulose-7-phosphate:D-glyceraldehyde-3-phosphate glycolaldehydetransferase, EC 2.2.1.1
   ribose-5-phosphate + Aminofructose 6-phosphate <-> Sedoheptulose7-phosphate + Iminoerythrose 4-phosphate  (cytosol)

18. sedoheptulose-7-phosphate:D-glyceraldehyde-3-phosphate glyceronetransferase, EC 2.2.1.2
   Glyceraldehyde3-phosphate + Sedoheptulose7-phosphate <-> D-fructose-6-phosphate + D-Erythrose4-phosphate  (cytosol)

19. beta-D-Fructose 6-phosphate:D-glyceraldehyde-3-phosphate glycolaldehyde transferase, EC 2.2.1.1
   Glyceraldehyde3-phosphate + 6-O-phosphonato-beta-D-fructofuranose <-> D-Xylulose5-phosphate + D-Erythrose4-phosphate  (cytosol)

20. D-xylulose-5-phosphate:thiamin diphosphate glycolaldehydetransferase, EC 2.2.1.1
   TPP + D-Xylulose5-phosphate <-> Glyceraldehyde3-phosphate + 2-(1,2-Dihydroxyethyl)-TPP  (cytosol)

21. Sedoheptulose-7-phosphate:D-glyceraldehyde-3-phosphate glycolaldehyde transferase, EC 2.2.1.1
   Glyceraldehyde3-phosphate + Sedoheptulose7-phosphate <-> D-Xylulose5-phosphate + alpha-D-Ribose 5-phosphate  (cytosol)

22. D-ribose-5-phosphate aldose-ketose-isomerase, EC 5.3.1.6
   alpha-D-Ribose 5-phosphate <-> D-Ribulose5-phosphate  (cytosol)

23. sedoheptulose-7-phosphate:D-glyceraldehyde-3-phosphate glycolaldehydetransferase, EC 2.2.1.1
   Aminofructose 6-phosphate + alpha-D-Ribose 5-phosphate <-> Sedoheptulose7-phosphate + Iminoerythrose 4-phosphate  (cytosol)

24. D-Sedoheptulose-7-phosphate:thiamin diphosphate glycolaldehydetransferase, EC 2.2.1.1
   TPP + Sedoheptulose7-phosphate <-> ribose-5-phosphate + 2-(1,2-Dihydroxyethyl)-TPP  (cytosol)

25. D-Sedoheptulose-7-phosphate:thiamin diphosphate glycolaldehydetransferase, EC 2.2.1.1
   TPP + Sedoheptulose7-phosphate <-> 2-(1,2-Dihydroxyethyl)-TPP + alpha-D-Ribose 5-phosphate  (cytosol)